C_symbiosum (DriesClose/Validation-PaRMMoSaHN): LWP-GS
Organism: an organism or community that the file does not name
3 reactions and 3 genes.

- ATP + Formate + Tetrahydrofolate -> Phosphate + ADP + 10-Formyltetrahydrofolate in the cytosol. Formate:tetrahydrofolate ligase (ADP-forming) (EC 6.3.4.3), encoded by NOEMGP_10520. KEGG R00943; MetaNetX MNXR99672.
- H2O + 5-10-Methenyltetrahydrofolate <-> H+ + 10-Formyltetrahydrofolate in the cytosol. 5,10-Methenyltetrahydrofolate 5-hydrolase(decyclizing) (EC 3.5.4.9), encoded by NOEMGP_09010 or NOEMGP_10090. KEGG R01655; MetaNetX MNXR101748.
- NADP + 5-10-Methylenetetrahydrofolate <-> NADPH + 5-10-Methenyltetrahydrofolate in the cytosol. 5,10-methylenetetrahydrofolate:NADP+ oxidoreductase (EC 1.5.1.5), encoded by NOEMGP_09010 or NOEMGP_10090. KEGG R01220; MetaNetX MNXR101749.

Genes: NOEMGP_10520, NOEMGP_09010, NOEMGP_10090